One subsystem of EMBL GEMs Rhodococcus hoagii 103S, a genome-scale metabolic model of Rhodococcus hoagii 103S: 3 reactions and 4 genes.
The model file names no subsystems; reactions are grouped by the subsystem or pathway that their identifiers have in BiGG, VMH, KEGG or MetaCyc, so a group may be only a fragment of its pathway.

- H+ + D-Lactaldehyde + NADH ⇌ (R)-Propane-1,2-diol + NAD+ in the cytosol. Lacaldehyde reductase (R-propane-1,2-diol forming) (EC 1.1.1.77), no gene assigned.
- Dihydroxyacetone phosphate → Methylglyoxal + Phosphate in the cytosol. Methylglyoxal synthase (EC 4.2.3.3), encoded by WP_005513730.1 (can also be spontaneous).
- H+ + Methylglyoxal + NADPH → Acetol + NADP+ in the cytosol. Aldose reductase (methylglyoxal) (EC 1.1.1.-), encoded by WP_005513270.1 or WP_013415087.1 or WP_013415236.1.

Subsystem: Methylglyoxal Metabolism